# Cardiolipin Biosynthesis CL(22:5(4Z,7Z,10Z,13Z,16Z)/18:1(9Z)/20:5(5Z,8Z,11Z,14Z,17Z)/18:0) (SMP0322043)

Organism: Mus musculus
Category: Metabolite Pathway / Metabolic

## Summary
Cardiolipin (CL) is an important component of the inner mitochondrial membrane where it constitutes about 20% of the total lipid composition. It is essential for the optimal function of numerous enzymes that are involved in mitochondrial energy metabolism (Wikipedia). Cardiolipin biosynthesis occurs mainly in the mitochondria, but there also exists an alternative synthesis route for CDP-diacylglycerol that takes place in the endoplasmic reticulum. This second route may supplement this pathway. All membrane-localized enzymes are coloured dark green in the image. First, dihydroxyacetone phosphate (or glycerone phosphate) from glycolysis is used by the cytosolic enzyme glycerol-3-phosphate dehydrogenase [NAD(+)] to synthesize sn-glycerol 3-phosphate. Second, the mitochondrial outer membrane enzyme glycerol-3-phosphate acyltransferase esterifies an acyl-group to the sn-1 position of sn-glycerol 3-phosphate to form 1-acyl-sn-glycerol 3-phosphate (lysophosphatidic acid or LPA). Third, the enzyme 1-acyl-sn-glycerol-3-phosphate acyltransferase converts LPA into phosphatidic acid (PA or 1,2-diacyl-sn-glycerol 3-phosphate) by esterifying an acyl-group to the sn-2 position of the glycerol backbone. PA is then transferred to the inner mitochondrial membrane to continue cardiolipin synthesis. Fourth, magnesium-dependent phosphatidate cytidylyltransferase catalyzes the conversion of PA into CDP-diacylglycerol. Fifth, CDP-diacylglycerol--glycerol-3-phosphate 3-phosphatidyltransferase synthesizes phosphatidylglycerophosphate (PGP). Sixth, phosphatidylglycerophosphatase and protein-tyrosine phosphatase dephosphorylates PGP to form phosphatidylglycerol (PG). Last, cardiolipin synthase catalyzes the synthesis of cardiolipin by transferring a phosphatidyl group from a second CDP-diacylglycerol to PG. It requires a divalent metal cation cofactor.

## References
PMID 3027100, PMID 3755721, PMID 3015943, PMID 1721057, PMID 16682971, PMID 16141072